Pathway: Carbon metabolism - Leptospira weilii
KEGG pathway lwl01200
Organism: Leptospira weilii (Prokaryotes > Bacteria > Spirochaetota > Leptospira)
Genes are placed on KEGG's reference pathway by orthology. The organism may not use every step.
Class: Pathway map

[Citrate cycle (TCA cycle, Krebs cycle) (module M00009, complete in this genome)]
1. Acetyl-CoA + Oxaloacetate <=> Citrate. Citrate + CoA <=> Acetyl-CoA + H2O + Oxaloacetate (R00351, EC 2.3.3.1). Catalysed by citrate synthase: FHG68_02260, FHG68_04230.
2. Citrate => Isocitrate. Citrate <=> cis-Aconitate + H2O (R01325, EC 4.2.1.3). Catalysed by aconitate hydratase: FHG68_20685. Then: Isocitrate <=> cis-Aconitate + H2O (R01900, EC 4.2.1.3). Catalysed by aconitate hydratase: FHG68_20685. Alternatively: Citrate <=> Isocitrate (R01324, EC 4.2.1.3). Catalysed by aconitate hydratase: FHG68_20685.
3. Isocitrate => 2-Oxoglutarate. Isocitrate + NADP+ <=> Oxalosuccinate + NADPH + H+ (R01899, EC 1.1.1.42). Catalysed by isocitrate dehydrogenase: FHG68_01635, FHG68_18355. Then: Oxalosuccinate <=> 2-Oxoglutarate + CO2 (R00268, EC 1.1.1.42). Catalysed by isocitrate dehydrogenase: FHG68_01635, FHG68_18355. Alternatively: Isocitrate + NADP+ <=> 2-Oxoglutarate + CO2 + NADPH + H+ (R00267, EC 1.1.1.42). Catalysed by isocitrate dehydrogenase: FHG68_01635, FHG68_18355.
4. 2-Oxoglutarate + Enzyme N6-(lipoyl)lysine => [Dihydrolipoyllysine-residue succinyltransferase] S-succinyldihydrolipoyllysine. 2-Oxoglutarate + Thiamin diphosphate <=> 3-Carboxy-1-hydroxypropyl-ThPP + CO2 (R00621, EC 1.2.4.2). Catalysed by 2-oxoglutarate dehydrogenase E1 component: FHG68_13570. Then: 3-Carboxy-1-hydroxypropyl-ThPP + Enzyme N6-(lipoyl)lysine <=> [Dihydrolipoyllysine-residue succinyltransferase] S-succinyldihydrolipoyllysine + Thiamin diphosphate (R03316, EC 1.2.4.2). Catalysed by 2-oxoglutarate dehydrogenase E1 component: FHG68_13570. Alternatively: 2-Oxoglutarate + Enzyme N6-(lipoyl)lysine <=> [Dihydrolipoyllysine-residue succinyltransferase] S-succinyldihydrolipoyllysine + CO2 (R01700, EC 1.2.4.2). Catalysed by 2-oxoglutarate dehydrogenase E1 component: FHG68_13570.
5. [Dihydrolipoyllysine-residue succinyltransferase] S-succinyldihydrolipoyllysine => Succinyl-CoA + Enzyme N6-(dihydrolipoyl)lysine. Succinyl-CoA + Enzyme N6-(dihydrolipoyl)lysine <=> CoA + [Dihydrolipoyllysine-residue succinyltransferase] S-succinyldihydrolipoyllysine (R02570, EC 2.3.1.61). Catalysed by 2-oxoglutarate dehydrogenase E2 component (dihydrolipoamide succinyltransferase): odhB (FHG68_13580).
6. Enzyme N6-(dihydrolipoyl)lysine => Enzyme N6-(lipoyl)lysine. Enzyme N6-(dihydrolipoyl)lysine + NAD+ <=> Enzyme N6-(lipoyl)lysine + NADH + H+ (R07618, EC 1.8.1.4). Catalysed by dihydrolipoyl dehydrogenase: lpdA (FHG68_05945), lpdA (FHG68_13575).
7. Succinyl-CoA <=> Succinate. ATP + Succinate + CoA <=> ADP + Orthophosphate + Succinyl-CoA (R00405, EC 6.2.1.5). Catalysed by succinyl-CoA synthetase alpha subunit: sucD (FHG68_14525); succinyl-CoA synthetase beta subunit: sucC (FHG68_14520).
8. Succinate <=> Fumarate. Quinone + Succinate <=> Hydroquinone + Fumarate (R02164, EC 1.3.5.1). Catalysed by succinate dehydrogenase flavoprotein subunit: FHG68_11300; succinate dehydrogenase iron-sulfur subunit: FHG68_11305; succinate dehydrogenase cytochrome b subunit: FHG68_11295.
9. Fumarate <=> (S)-Malate. (S)-Malate <=> Fumarate + H2O (R01082, EC 4.2.1.2). Catalysed by fumarate hydratase, class II: fumC (FHG68_00795).
10. (S)-Malate <=> Oxaloacetate. (S)-Malate + NAD+ <=> Oxaloacetate + NADH + H+ (R00342, EC 1.1.1.37). Catalysed by malate dehydrogenase: FHG68_09460.

[Glycolysis, core module involving three-carbon compounds (module M00002, complete in this genome)]
1. Glycerone phosphate <=> D-Glyceraldehyde 3-phosphate. D-Glyceraldehyde 3-phosphate <=> Glycerone phosphate (R01015, EC 5.3.1.1). Catalysed by triosephosphate isomerase (TIM): FHG68_08780.
2. D-Glyceraldehyde 3-phosphate <=> 3-Phospho-D-glyceroyl phosphate. D-Glyceraldehyde 3-phosphate + Orthophosphate + NAD+ <=> 3-Phospho-D-glyceroyl phosphate + NADH + H+ (R01061, EC 1.2.1.12). Catalysed by glyceraldehyde 3-phosphate dehydrogenase (phosphorylating): gap (FHG68_08805).
3. 3-Phospho-D-glyceroyl phosphate <=> 3-Phospho-D-glycerate. ATP + 3-Phospho-D-glycerate <=> ADP + 3-Phospho-D-glyceroyl phosphate (R01512, EC 2.7.2.3). Catalysed by phosphoglycerate kinase: FHG68_08800.
4. 3-Phospho-D-glycerate <=> 2-Phospho-D-glycerate. 2-Phospho-D-glycerate <=> 3-Phospho-D-glycerate (R01518, EC 5.4.2.12). Catalysed by 2,3-bisphosphoglycerate-independent phosphoglycerate mutase: FHG68_00965.
5. 2-Phospho-D-glycerate <=> Phosphoenolpyruvate. 2-Phospho-D-glycerate <=> Phosphoenolpyruvate + H2O (R00658, EC 4.2.1.11). Catalysed by enolase 1/2/3: FHG68_11765.
6. Phosphoenolpyruvate => Pyruvate. ATP + Pyruvate <=> ADP + Phosphoenolpyruvate (R00200, EC 2.7.1.40). Catalysed by pyruvate kinase: pyk (FHG68_14595), pyk (FHG68_20755).

[Pentose phosphate pathway, non-oxidative phase, fructose-6P => ribose-5P (module M00007, complete in this genome)]
1. D-Fructose 6-phosphate + D-Glyceraldehyde 3-phosphate <=> D-Erythrose 4-phosphate + D-Xylulose 5-phosphate (R01067, EC 2.2.1.1). Catalysed by transketolase: FHG68_12665, FHG68_16255.
2. D-Erythrose 4-phosphate + D-Fructose 6-phosphate <=> Sedoheptulose 7-phosphate + D-Glyceraldehyde 3-phosphate. Sedoheptulose 7-phosphate + D-Glyceraldehyde 3-phosphate <=> D-Erythrose 4-phosphate + D-Fructose 6-phosphate (R08575, EC 2.2.1.2). Catalysed by transaldolase: fsa (FHG68_10325).
3. Sedoheptulose 7-phosphate + D-Glyceraldehyde 3-phosphate <=> D-Ribose 5-phosphate + D-Xylulose 5-phosphate (R01641, EC 2.2.1.1). Catalysed by transketolase: FHG68_12665, FHG68_16255.
4. D-Xylulose 5-phosphate <=> D-Ribulose 5-phosphate. D-Ribulose 5-phosphate <=> D-Xylulose 5-phosphate (R01529, EC 5.1.3.1). Catalysed by ribulose-phosphate 3-epimerase: rpe (FHG68_10765).
5. D-Ribulose 5-phosphate <=> D-Ribose 5-phosphate. D-Ribose 5-phosphate <=> D-Ribulose 5-phosphate (R01056, EC 5.3.1.6). Catalysed by ribose 5-phosphate isomerase B: rpiB (FHG68_18105).

[Glycine cleavage system (module M00621, complete in this genome)]
1. Glycine + Lipoylprotein <=> [Protein]-S8-aminomethyldihydrolipoyllysine + CO2 (R03425, EC 1.4.4.2). Catalysed by glycine cleavage system P protein (glycine dehydrogenase): gcvP (FHG68_17970).
2. [Protein]-S8-aminomethyldihydrolipoyllysine + Tetrahydrofolate <=> Dihydrolipoylprotein + 5,10-Methylenetetrahydrofolate + Ammonia (R04125, EC 2.1.2.10). Catalysed by glycine cleavage system T protein (aminomethyltransferase): gcvT (FHG68_17960).
3. Dihydrolipoylprotein => Lipoylprotein. Dihydrolipoylprotein + NAD+ <=> Lipoylprotein + NADH + H+ (R03815, EC 1.8.1.4). Catalysed by dihydrolipoyl dehydrogenase: lpdA.
4. From the substrate of step 2: Glycine + Tetrahydrofolate => Ammonia + 5,10-Methylenetetrahydrofolate. Glycine + Tetrahydrofolate + NAD+ <=> 5,10-Methylenetetrahydrofolate + Ammonia + CO2 + NADH + H+ (R01221, EC 1.4.1.27). Catalysed by glycine cleavage system P protein (glycine dehydrogenase): gcvP; dihydrolipoyl dehydrogenase: lpdA; glycine cleavage system T protein (aminomethyltransferase): gcvT; glycine cleavage system H protein: gcvH (FHG68_17965).

[Serine biosynthesis, glycerate-3P => serine (module M00020, complete in this genome)]
1. 3-Phospho-D-glycerate => 3-Phosphonooxypyruvate. 3-Phospho-D-glycerate + NAD+ <=> 3-Phosphonooxypyruvate + NADH + H+ (R01513, EC 1.1.1.95). Catalysed by D-3-phosphoglycerate dehydrogenase / 2-oxoglutarate reductase: FHG68_08430, serA (FHG68_11245).
2. 3-Phosphonooxypyruvate => O-Phospho-L-serine. O-Phospho-L-serine + 2-Oxoglutarate <=> 3-Phosphonooxypyruvate + L-Glutamate (R04173, EC 2.6.1.52). Catalysed by phosphoserine aminotransferase: serC (FHG68_18095).
3. O-Phospho-L-serine => L-Serine. O-Phospho-L-serine + H2O <=> L-Serine + Orthophosphate (R00582, EC 3.1.3.3). Catalysed by phosphoserine phosphatase: serB (FHG68_09490).

[Cysteine biosynthesis, serine => cysteine (module M00021, complete in this genome)]
1. L-Serine => O-Acetyl-L-serine. L-Serine + Acetyl-CoA <=> O-Acetyl-L-serine + CoA (R00586, EC 2.3.1.30). Catalysed by serine O-acetyltransferase: cysE (FHG68_00265).
2. O-Acetyl-L-serine + Hydrogen sulfide => L-Cysteine. O-Acetyl-L-serine + Hydrogen sulfide <=> L-Cysteine + Acetate (R00897, EC 2.5.1.47). Catalysed by cysteine synthase: FHG68_08115, cysK (FHG68_08845).

[Reductive pentose phosphate cycle (Calvin cycle) (module M00165, partly present)]
1. CO2 + D-Ribulose 1,5-bisphosphate => 3-Phospho-D-glycerate. Reaction R00024. No gene is listed for this step.
2. 3-Phospho-D-glycerate <=> 3-Phospho-D-glyceroyl phosphate. Reaction R01512 (FHG68_08800), as in step 3 of module M00002.
3. 3-Phospho-D-glyceroyl phosphate <=> D-Glyceraldehyde 3-phosphate. Reaction R01061 (gap), as in step 2 of module M00002.
4. D-Glyceraldehyde 3-phosphate <=> Glycerone phosphate. Reaction R01015 (FHG68_08780), as in step 1 of module M00002.
5. D-Glyceraldehyde 3-phosphate + Glycerone phosphate <=> D-Fructose 1,6-bisphosphate. D-Fructose 1,6-bisphosphate <=> Glycerone phosphate + D-Glyceraldehyde 3-phosphate (R01068, EC 4.1.2.13). Catalysed by fructose-bisphosphate aldolase, class I: FHG68_08110.
6. D-Fructose 1,6-bisphosphate => D-Fructose 6-phosphate. D-Fructose 1,6-bisphosphate + H2O <=> D-Fructose 6-phosphate + Orthophosphate (R00762, EC 3.1.3.11). Catalysed by fructose-1,6-bisphosphatase I: FHG68_09780.
7. D-Fructose 6-phosphate + D-Glyceraldehyde 3-phosphate <=> D-Erythrose 4-phosphate + D-Xylulose 5-phosphate. Reaction R01067 (FHG68_12665, FHG68_16255), as in step 1 of module M00007.
8. D-Erythrose 4-phosphate + Glycerone phosphate => Sedoheptulose 1,7-bisphosphate. Sedoheptulose 1,7-bisphosphate <=> Glycerone phosphate + D-Erythrose 4-phosphate (R01829, EC 4.1.2.13). Catalysed by fructose-bisphosphate aldolase, class I: FHG68_08110.
9. From the product of step 7: D-Erythrose 4-phosphate + D-Fructose 6-phosphate <=> Sedoheptulose 7-phosphate + D-Glyceraldehyde 3-phosphate. Reaction R08575 (fsa), as in step 2 of module M00007.
10. From the product of step 8: Sedoheptulose 1,7-bisphosphate => Sedoheptulose 7-phosphate. Reaction R01845. No gene is listed for this step.
11. Sedoheptulose 7-phosphate + D-Glyceraldehyde 3-phosphate <=> D-Ribose 5-phosphate + D-Xylulose 5-phosphate. Reaction R01641 (FHG68_12665, FHG68_16255), as in step 3 of module M00007.
12. D-Ribose 5-phosphate <=> D-Ribulose 5-phosphate. Reaction R01056 (rpiB), as in step 5 of module M00007.
13. From the product of step 11: D-Xylulose 5-phosphate <=> D-Ribulose 5-phosphate. Reaction R01529 (rpe), as in step 4 of module M00007.
14. D-Ribulose 5-phosphate => D-Ribulose 1,5-bisphosphate. Reaction R01523. No gene is listed for this step.

[Glycolysis (Embden-Meyerhof pathway), glucose => pyruvate (module M00001, partly present)]
1. alpha-D-Glucose => alpha-D-Glucose 6-phosphate. ATP + alpha-D-Glucose <=> ADP + alpha-D-Glucose 6-phosphate (R01786, EC 2.7.1.2). Catalysed by glucokinase: FHG68_13905.
2. alpha-D-Glucose 6-phosphate <=> D-Fructose 6-phosphate (R13199, EC 5.3.1.9). Catalysed by glucose-6-phosphate isomerase: FHG68_15475.
3. D-Fructose 6-phosphate => D-Fructose 1,6-bisphosphate. Reaction R00756 or R05805. No gene is listed for this step.
4. D-Fructose 1,6-bisphosphate <=> Glycerone phosphate + D-Glyceraldehyde 3-phosphate. Reaction R01068 (FHG68_08110), as in step 5 of module M00165.
5. Glycerone phosphate <=> D-Glyceraldehyde 3-phosphate. Reaction R01015 (FHG68_08780), as in step 1 of module M00002.
6. D-Glyceraldehyde 3-phosphate <=> 3-Phospho-D-glyceroyl phosphate. Reaction R01061 (gap), as in step 2 of module M00002.
7. 3-Phospho-D-glyceroyl phosphate <=> 3-Phospho-D-glycerate. Reaction R01512 (FHG68_08800), as in step 3 of module M00002.
8. 3-Phospho-D-glycerate <=> 2-Phospho-D-glycerate. Reaction R01518 (FHG68_00965), as in step 4 of module M00002.
9. 2-Phospho-D-glycerate <=> Phosphoenolpyruvate. Reaction R00658 (FHG68_11765), as in step 5 of module M00002.
10. Phosphoenolpyruvate => Pyruvate. Reaction R00200 (pyk), as in step 6 of module M00002.

[Further reactions]
  (R)-Methylmalonyl-CoA <=> Succinyl-CoA (R00833, EC 5.4.99.2). Catalysed by methylmalonyl-CoA mutase: scpA (FHG68_20185), FHG68_20190.
  L-erythro-3-Methylmalyl-CoA <=> 2-Methylfumaryl-CoA. L-erythro-3-Methylmalyl-CoA <=> 2-Methylfumaryl-CoA + H2O (R05076, EC 4.2.1.148). Catalysed by 2-methylfumaryl-CoA hydratase: FHG68_12355.
  Crotonoyl-CoA <=> (S)-3-Hydroxybutanoyl-CoA. (S)-3-Hydroxybutanoyl-CoA <=> Crotonoyl-CoA + H2O (R03026, EC 4.2.1.150). Catalysed by short-chain-enoyl-CoA hydratase: FHG68_10210, FHG68_14120.
  Acetoacetyl-CoA <=> Acetyl-CoA. 2 Acetyl-CoA <=> CoA + Acetoacetyl-CoA (R00238, EC 2.3.1.9). Catalysed by acetyl-CoA C-acetyltransferase: FHG68_15590, FHG68_18850.
  Crotonoyl-CoA => (2S)-Ethylmalonyl-CoA. (2S)-Ethylmalonyl-CoA + NADP+ <=> Crotonoyl-CoA + CO2 + NADPH + H+ (R09291, EC 1.3.1.85). Catalysed by crotonyl-CoA carboxylase/reductase: ccrA (FHG68_03355).
  (2R)-Ethylmalonyl-CoA <=> (2S)-Methylsuccinyl-CoA (R09292, EC 5.4.99.63). Catalysed by ethylmalonyl-CoA mutase: FHG68_19780.
  (2S)-Methylsuccinyl-CoA => 2-Methylfumaryl-CoA. (2S)-Methylsuccinyl-CoA + Electron-transferring flavoprotein <=> 2-Methylfumaryl-CoA + Reduced electron-transferring flavoprotein (R09293, EC 1.3.8.12). Catalysed by (2S)-methylsuccinyl-CoA dehydrogenase: FHG68_15305.
  Hydrogen peroxide => Oxygen. 2 Hydrogen peroxide <=> Oxygen + 2 H2O (R00009, EC 1.11.1.6). Catalysed by catalase: FHG68_11940.
  Glycine => L-Serine. 5,10-Methylenetetrahydrofolate + Glycine + H2O <=> Tetrahydrofolate + L-Serine (R00945, EC 2.1.2.1). Catalysed by glycine hydroxymethyltransferase: FHG68_13610.
  D-Glucono-1,5-lactone 6-phosphate => 6-Phospho-D-gluconate. D-Glucono-1,5-lactone 6-phosphate + H2O <=> 6-Phospho-D-gluconate (R02035, EC 3.1.1.31). Catalysed by 6-phosphogluconolactonase: pgl (FHG68_08360).
  Acetate => Acetyl-CoA. ATP + Acetate + CoA <=> AMP + Diphosphate + Acetyl-CoA (R00235, EC 6.2.1.1). Catalysed by acetyl-CoA synthetase: acs (FHG68_19020).
  10-Formyltetrahydrofolate => 5,10-Methenyltetrahydrofolate. 5,10-Methenyltetrahydrofolate + H2O <=> 10-Formyltetrahydrofolate + H+ (R01655, EC 3.5.4.9). Catalysed by methylenetetrahydrofolate dehydrogenase (NADP+) / methenyltetrahydrofolate cyclohydrolase: folD (FHG68_12715).
  5,10-Methenyltetrahydrofolate => 5,10-Methylenetetrahydrofolate. 5,10-Methylenetetrahydrofolate + NADP+ <=> 5,10-Methenyltetrahydrofolate + NADPH (R01220, EC 1.5.1.5). Catalysed by methylenetetrahydrofolate dehydrogenase (NADP+) / methenyltetrahydrofolate cyclohydrolase: folD.
  5,10-Methylenetetrahydrofolate => 5-Methyltetrahydrofolate. 5-Methyltetrahydrofolate + NAD+ <=> 5,10-Methylenetetrahydrofolate + NADH + H+ (R07168, EC 1.5.1.54). Catalysed by methylenetetrahydrofolate reductase (NADH): metF (FHG68_19475).
  Oxaloacetate => Phosphoenolpyruvate. ATP + Oxaloacetate <=> ADP + Phosphoenolpyruvate + CO2 (R00341, EC 4.1.1.49). Catalysed by phosphoenolpyruvate carboxykinase (ATP): pckA (FHG68_18300).
  (S)-Malate <=> Pyruvate + CO2. (S)-Malate + NADP+ <=> Pyruvate + CO2 + NADPH + H+ (R00216, EC 1.1.1.40). Catalysed by malate dehydrogenase (oxaloacetate-decarboxylating)(NADP+): FHG68_00785.
  D-Ribose 5-phosphate <=> 5-Phospho-alpha-D-ribose 1-diphosphate. ATP + D-Ribose 5-phosphate <=> AMP + 5-Phospho-alpha-D-ribose 1-diphosphate (R01049, EC 2.7.6.1). Catalysed by ribose-phosphate pyrophosphokinase: FHG68_16560.
  (Z)-But-2-ene-1,2,3-tricarboxylate <=> (2S,3R)-3-Hydroxybutane-1,2,3-tricarboxylate. (2S,3R)-3-Hydroxybutane-1,2,3-tricarboxylate <=> (Z)-But-2-ene-1,2,3-tricarboxylate + H2O (R04425, EC 4.2.1.99). Catalysed by aconitate hydratase A / 2-methylisocitrate dehydratase: FHG68_20685.
  Pyruvate => Acetyl-CoA. Pyruvate + CoA + NAD+ <=> Acetyl-CoA + CO2 + NADH + H+ (R00209, EC 1.2.1.104). Catalysed by pyruvate dehydrogenase E1 component subunit alpha: pdhA (FHG68_11450); pyruvate dehydrogenase E1 component subunit beta: FHG68_11455; dihydrolipoyl dehydrogenase: lpdA; pyruvate dehydrogenase E2 component (dihydrolipoyllysine-residue acetyltransferase): FHG68_11460.
  2-Oxoglutarate => Succinyl-CoA. 2-Oxoglutarate + CoA + NAD+ <=> Succinyl-CoA + CO2 + NADH + H+ (R08549, EC 1.2.1.105). Catalysed by 2-oxoglutarate dehydrogenase E1 component: FHG68_13570; dihydrolipoyl dehydrogenase: lpdA; 2-oxoglutarate dehydrogenase E2 component (dihydrolipoamide succinyltransferase): odhB.
  alpha-D-Glucose 6-phosphate <=> beta-D-Fructose 6-phosphate (R02740, EC 5.3.1.9). Catalysed by glucose-6-phosphate isomerase: FHG68_15475.

[Modules complete in this genome]
  Serine biosynthesis, glycerate-3P => serine (M00020)
  Cysteine biosynthesis, serine => cysteine (M00021)
  Citrate cycle, first carbon oxidation, oxaloacetate => 2-oxoglutarate (M00010)
  Citrate cycle, second carbon oxidation, 2-oxoglutarate => oxaloacetate (M00011)
  Glycolysis, core module involving three-carbon compounds (M00002)
  PRPP biosynthesis, ribose-5P => PRPP (M00005)
  Pentose phosphate pathway, non-oxidative phase, fructose-6P => ribose-5P (M00007)
  Citrate cycle (TCA cycle, Krebs cycle) (M00009)
  Glycine cleavage system (M00621)
  Pyruvate oxidation, pyruvate => acetyl-CoA (M00307)
